Glyoxylate Metabolism in Escherichia coli O157 (genome 1045010.15)
Subsystem of BiGGr 1045010_15, a genome-scale metabolic model of Escherichia coli O157 (genome 1045010.15). It holds 5 reactions and 4 genes.
The model file names no subsystems; reactions are grouped by the subsystem or pathway that their identifiers have in BiGG, VMH, KEGG or MetaCyc, so a group may be only a fragment of its pathway.

1. glycerate kinase, EC 2.7.1.31
   ATP(4-) + D-glycerate -> 3-phosphonato-D-glycerate(3-) + ADP(3-) + hydron  (cytosol)
   Genes: PEGABIJF_04237

2. glyoxalate carboligase, EC 4.1.1.47
   2 glyoxylate + hydron -> 2-hydroxy-3-oxopropanoate + CO2  (cytosol)
   Genes: PEGABIJF_04244

3. Glycolate dehydrogenase (NAD), EC 1.1.1.26, 1.1.1.29, 1.1.1.79
   glyoxylate + hydron + NADH(2-) -> glycolate + NAD(1-)  (cytosol)
   Genes: PEGABIJF_00284 or PEGABIJF_03448

4. Glycolate dehydrogenase (NADP), EC 1.1.1.79
   glyoxylate + hydron + NADPH(4-) -> glycolate + NADP(3-)  (cytosol)
   Genes: PEGABIJF_03448 or PEGABIJF_00284

5. Dehydroglycine Hydratase
   dehydroglycinate + H2O + hydron -> glyoxylate + ammonium  (cytosol)
   Genes: none (spontaneous)